Vitamin B12 and protoheme metabolism in an organism or community that the file does not name
Subsystem of LF_bin_17_pep (JianfengLiu1/Biohydrogen_GEMs_iMeta), a genome-scale metabolic model of an organism or community that the file does not name. It holds 3 reactions and 2 genes.
The model file names no subsystems; reactions are grouped by the subsystem or pathway that their identifiers have in BiGG, VMH, KEGG or MetaCyc, so a group may be only a fragment of its pathway.

- Adenosyl cobinamide + GTP <-> Adenosyl cobinamide phosphate + GDP + H+ in the cytosol. GDOCBIK, encoded by LF_bin_17_GM001662.
- S-Adenosyl-L-methionine + 7 H+ + Uroporphyrinogen III -> S-Adenosyl-L-homocysteine + Precorrin-1 in the cytosol. SAMU3, encoded by LF_bin_17_GM000168.
- S-Adenosyl-L-methionine + Precorrin-1 -> S-Adenosyl-L-homocysteine + Dihydrosirohydrochlorin + 8 H+ in the cytosol. ALMPC, no gene assigned.